AGORA2 Staphylococcus aureus A5948: Butanoate metabolism
Organism: Staphylococcus aureus A5948
5 reactions and 5 genes.

reaction | equation | compartment | EC | gene rule | PMID
acetolactate decarboxylase | (S)-2-Acetolactate + H+ → (R)-Acetoin + CO2 | cytosol | 4.1.1.5 | SAGG_RS07900 or SAGG_RS11455 | -
acetoin dehydrogenase complex | (R)-Acetoin + CoA + NAD+ ⇌ Acetaldehyde + Acetyl-CoA + H+ + NADH | cytosol | 2.3.1.190 | - | -
R R butanediol dehydrogenase | R R 2 3 Butanediol + NAD+ ⇌ (R)-Acetoin + H+ + NADH | cytosol | 1.1.1.4 | SAGG_RS15025 | -
acyl-CoA dehydrogenase (butanoyl-CoA) | crotonoyl-CoA(4-) + H+ + NADH ⇌ Butanoyl-CoA + NAD+ | cytosol | 1.3.8.1 | SAGG_RS11785 or SAGG_RS07470 | -
acyl-CoA dehydrogenase (hexanoyl-CoA) | H+ + trans-Hex-2-enoyl-CoA + NADH ⇌ Hexanoyl-CoA (n-C6:0CoA) + NAD+ | cytosol | 1.3.8.1 | SAGG_RS11785 or SAGG_RS07470 | -

Genes: SAGG_RS07900, SAGG_RS11455, SAGG_RS11785, SAGG_RS07470, SAGG_RS15025